Cardiolipin Biosynthesis CL(11:0/a-21:0/24:0/a-25:0) (PW262796)

Organism: Mus musculus
Category: Metabolic
Propagated by homology from PW188296

Description:
Cardiolipin (CL) is an important component of the inner mitochondrial membrane where it constitutes about 20% of the total lipid composition. It is essential for the optimal function of numerous enzymes that are involved in mitochondrial energy metabolism (Wikipedia). Cardiolipin biosynthesis occurs mainly in the mitochondria, but there also exists an alternative synthesis route for CDP-diacylglycerol that takes place in the endoplasmic reticulum. This second route may supplement this pathway. All membrane-localized enzymes are coloured dark green in the image. First, dihydroxyacetone phosphate (or glycerone phosphate) from glycolysis is used by the cytosolic enzyme glycerol-3-phosphate dehydrogenase [NAD(+)] to synthesize sn-glycerol 3-phosphate. Second, the mitochondrial outer membrane enzyme glycerol-3-phosphate acyltransferase esterifies an acyl-group to the sn-1 position of sn-glycerol 3-phosphate to form 1-acyl-sn-glycerol 3-phosphate (lysophosphatidic acid or LPA). Third, the enzyme 1-acyl-sn-glycerol-3-phosphate acyltransferase converts LPA into phosphatidic acid (PA or 1,2-diacyl-sn-glycerol 3-phosphate) by esterifying an acyl-group to the sn-2 position of the glycerol backbone. PA is then transferred to the inner mitochondrial membrane to continue cardiolipin synthesis. Fourth, magnesium-dependent phosphatidate cytidylyltransferase catalyzes the conversion of PA into CDP-diacylglycerol. Fifth, CDP-diacylglycerol--glycerol-3-phosphate 3-phosphatidyltransferase synthesizes phosphatidylglycerophosphate (PGP). Sixth, phosphatidylglycerophosphatase and protein-tyrosine phosphatase dephosphorylates PGP to form phosphatidylglycerol (PG). Last, cardiolipin synthase catalyzes the synthesis of cardiolipin by transferring a phosphatidyl group from a second CDP-diacylglycerol to PG. It requires a divalent metal cation cofactor.